# Novobiocin biosynthesis - Methanosarcina barkeri Wiesmoor
KEGG pathway mbw00401
Organism: Methanosarcina barkeri Wiesmoor (Prokaryotes > Archaea > Methanobacteriota > Methanosarcina)
The steps and any description are KEGG's general ones. This genome's genes are matched to them by orthology.
Class: Metabolism > Biosynthesis of other secondary metabolites

Reactions:
L-Tyrosine <=> 3-(4-Hydroxyphenyl)pyruvate. L-Tyrosine + 2-Oxoglutarate <=> 3-(4-Hydroxyphenyl)pyruvate + L-Glutamate (R00734, EC 2.6.1.1, 2.6.1.9). Catalysed by aspartate aminotransferase: MSBRW_1604, MSBRW_2656; histidinol-phosphate aminotransferase: MSBRW_0126.
Prephenate => 3-(4-Hydroxyphenyl)pyruvate. Prephenate + NAD+ <=> 3-(4-Hydroxyphenyl)pyruvate + CO2 + NADH + H+ (R01728, EC 1.3.1.12). Catalysed by prephenate dehydrogenase: MSBRW_0074.
